AGORA2 Escherichia coli KTE23: Propanoate metabolism
Organism: Escherichia coli KTE23
18 reactions and 37 genes.

1. S Propane 1 2 diol dehydratase, EC 4.2.1.28
   (S)-propane-1,2-diol → H2O + Propanal  (cytosol)
   Genes: (WP_001524957.1 or WEE_RS10825) or (WP_001524960.1 or WEE_RS10815) or (WEE_RS10820 or WP_000405041.1)

2. 2-Hydroxybutyrate:NAD+ Oxidoreductase, EC 1.1.1.27
   2-Hydroxybutyrate + NAD+ ⇌ 2-Oxobutanoate + H+ + NADH  (cytosol)
   Genes: WEE_RS02740

3. 2-Oxobutanoate formate lyase, EC 2.3.1.54
   2-Oxobutanoate + CoA → Formate + Propanoyl-CoA  (cytosol)
   Genes: (WEE_RS16590 or WEE_RS05130 or WEE_RS00775) or WEE_RS05130

4. 2-Methylcitrate Synthase, EC 2.3.3.5
   H2O + Oxaloacetate + Propanoyl-CoA → 2-methylcitrate(3-) + CoA + H+  (cytosol)
   Genes: (WEE_RS18645 or WP_001285909.1) or WEE_RS22630

5. 2-methylcitrate dehydratase, EC 4.2.1.79
   2-methylcitrate(3-) → (Z)-but-2-ene-1,2,3-tricarboxylate + H2O  (cytosol)
   Genes: WP_001524142.1 or WEE_RS18640

6. 2-methylisocitrate dehydratase, EC 4.2.1.99
   (Z)-but-2-ene-1,2,3-tricarboxylate + H2O → (2S,3R)-3-hydroxybutane-1,2,3-tricarboxylate  (cytosol)

7. methylisocitrate lyase, EC 4.1.3.30
   (2S,3R)-3-hydroxybutane-1,2,3-tricarboxylate ⇌ Pyruvate + Succinate  (cytosol)
   Genes: WP_001524140.1 or WEE_RS18650

8. Malonyl CoA pyruvate carboxytransferase
   Malonyl-CoA + Pyruvate ⇌ Acetyl-CoA + Oxaloacetate  (cytosol)
   Genes: WEE_RS21275

9. S 2 Methyl 3 oxopropanoyl CoA pyruvate carboxyltransferase
   (S)-methylmalonyl-CoA(5-) + Pyruvate ⇌ Oxaloacetate + Propanoyl-CoA  (cytosol)
   Genes: WEE_RS21275

10. Propanoyl-CoA:acetyl-CoA C-acyltransferase
   choloyl-CoA(4-) + Propanoyl-CoA ⇌ 3alpha,7alpha,12alpha-trihydroxy-24-oxo-5beta-cholestan-26-oyl-CoA(4-) + CoA  (cytosol)
   Genes: WP_024186886.1 or WEE_RS18620

11. Phosphate acetyltransferase, EC 2.3.1.8
   phosphate + Propanoyl-CoA → CoA + Propanoyl phosphate  (cytosol)
   Genes: WEE_RS09370 or WP_000086709.1 or WP_001525294.1

12. Propionate kinase, EC 2.7.2.1
   ADP + Propanoyl phosphate ⇌ ATP + Propionate  (cytosol)
   Genes: (WEE_RS05125 or WEE_RS09375 or WP_000095707.1) or WEE_RS05125 or WEE_RS05125

13. Acetate Coenzyme A Ligase (ADP-Forming), EC 6.2.1.13
   ATP + CoA + Propionate → ADP + phosphate + Propanoyl-CoA  (cytosol)
   Genes: (WP_000010274.1 or WEE_RS18635) and (WEE_RS22245 or WP_001523682.1)

14. Acetyl Coenzyme A Synthase (Propionate), EC 6.2.1.17
   ATP + CoA + Propionate → AMP + Propanoyl-CoA + Diphosphate  (cytosol)
   Genes: WP_000010274.1 or WEE_RS18635

15. 3-Hydroxypropionate Dehydrogenase, EC 1.1.1.59
   3-hydroxypropionate + NAD+ ⇌ H+ + 3-oxopropanoate + NADH  (cytosol)
   Genes: WEE_RS13080

16. 3-Oxopropanoate:NADP+ oxidoreductase (decarboxylating, CoA-acetylating)
   CoA + 3-oxopropanoate + NADP+ ⇌ H+ + Malonyl-CoA + NADPH  (cytosol)
   Genes: WP_000799949.1 or WP_001289165.1 or WEE_RS03630

17. Acetoacetyl Coenzyme A:Acetate Coa-Transferase, EC 6.2.1.16
   Acetoacetate + ATP + CoA → Acetoacetyl-CoA + AMP + Diphosphate  (cytosol)
   Genes: (WP_001295492.1 or WEE_RS12005) and unknown gene

18. Methylmalonyl-CoA mutase, EC 5.4.99.2
   Succinyl-CoA ⇌ (R)-methylmalonyl-CoA(5-)  (cytosol)
   Genes: WEE_RS06290

Genes: WP_001524957.1, WEE_RS10825, WP_001524960.1, WEE_RS10815, WEE_RS10820, WP_000405041.1, WEE_RS02740, WEE_RS13080, WP_001295492.1, WEE_RS12005, WP_000010274.1, WEE_RS18635, WEE_RS22245, WP_001523682.1, WEE_RS21275, WP_001524142.1, WEE_RS18640, WP_001524140.1, WEE_RS18650, WEE_RS18645, WP_001285909.1, WEE_RS22630, WEE_RS06290, WP_000799949.1, WP_001289165.1, WEE_RS03630, WEE_RS16590, WEE_RS05130, WEE_RS00775, WEE_RS05125, WEE_RS09375, WP_000095707.1, WP_024186886.1, WEE_RS18620, WEE_RS09370, WP_000086709.1, WP_001525294.1